lane121s003963_shovill (franciscozorrilla/soil_auxo), a genome-scale metabolic model of an organism or community that the file does not name: subsystems with one or two reactions
The model file names no subsystems; reactions are grouped by the subsystem or pathway that their identifiers have in BiGG, VMH, KEGG or MetaCyc, so a group may be only a fragment of its pathway.

- 4-Aminobutanal + H2O + NADP+ <-> 4-Aminobutanoate + 2 H+ + NADPH in the cytosol. 4-Aminobutyraldehyde:NAD+ oxidoreductase (EC 1.2.1.3), no gene assigned.
Subsystem: Urea cycle and metabolism of amino groups

- 5-Oxoproline [periplasm] + ATP [cytosol] + H2O [cytosol] -> 5-Oxoproline [cytosol] + ADP [cytosol] + H+ [cytosol] + Phosphate [cytosol]. L oxoproline transport via ABC system, no gene assigned.
Subsystem: Transport, ABC system

- ATP + CoA + Propionate (n-C3:0) -> AMP + Propanoyl-CoA + Diphosphate in the cytosol. Acetyl-CoA synthase (propionate) (EC 6.2.1.17), encoded by contig00004_292.
- CoA + (S)-Methylmalonate semialdehyde + NAD+ -> CO2 + NADH + Propanoyl-CoA in the cytosol. (S)-Methylmalonate semialdehyde:NAD+ oxidoreductase (CoA-propanoylating) (EC 1.2.1.27), no gene assigned.
Subsystem: Propanoate metabolism

- O-Acetyl-L-serine + Selenide -> Acetate + Selenocysteine in the cytosol. O3-Acetyl-L-serine acetate-lyase (adding hydrogen sulfide), cytosol (EC 2.5.1.47), no gene assigned.
- NADPH + Selenocysteine -> L-Alanine + NADP+ + Selenide in the cytosol. Selenocysteine lyase (nadph), encoded by contig00003_485.
Subsystem: Selenoamino acid metabolism

- R Acetoin + CoA + NAD+ -> Acetaldehyde + Acetyl-CoA + H+ + NADH in the cytosol. Acetoin dehydrogenase, encoded by contig00004_293.
Subsystem: Alternate Carbon, Butanediol Metabolism

- Adenosyl cobinamide + H2O <-> Adenosyl-cobyric acid + 1-Aminopropan-2-ol in the cytosol. MNXR85327 (EC 3.5.1.90), encoded by contig00001_557.
Subsystem: Vitamins & Cofactor Biosynthesis

- ADPglucose + H2O -> AMP + D-Glucose 1-phosphate + 2 H+ in the cytosol. ADPglucose diphosphatase (EC 3.6.1.13, 3.6.1.21, 3.6.1.9), no gene assigned.
- ATP + H+ + Sulfate -> Adenosine 5'-phosphosulfate + Diphosphate in the cytosol. Sulfate adenylyltransferase (EC 2.7.7.4), encoded by contig00018_69.
Subsystem: Nucleotides

- 5-amino-1-(5-phospho-D-ribosyl)imidazole + H2O -> 4-Amino-5-hydroxymethyl-2-methylpyrimidine + Glycolaldehyde + 0.5 O2 + Phosphate in the cytosol. 4 amino 5 hydroxymethyl 2 methylpyrimidine synthetase, encoded by contig00013_52.
- Fe2+ + Protoporphyrin -> 2 H+ + Protoheme in the cytosol. Heme B synthesis reaction (EC 4.99.1.1), encoded by contig00001_1116.
Subsystem: Coenzymes and prosthetic groups

- 5-amino-1-(5-phospho-D-ribosyl)imidazole + ATP + CO2 + H2O -> 5-amino-1-(5-phospho-D-ribosyl)imidazole-4-carboxylate + ADP + 2 H+ + Phosphate in the cytosol. Phosphoribosylaminoimidazole carboxylase  ATP dependent, encoded by contig00009_8 and contig00009_9.
Subsystem: Purine metabolism (De novo)

- H+ + NADH + Propanal <-> NAD+ + 1-Propanol in the cytosol. Alcohol dehydrogenase Propanal (EC 1.1.1.1, 1.1.1.2, 1.1.1.202, 1.1.1.21, 1.1.1.51), encoded by contig00001_1596.
- CoA + NAD+ + Propanal -> H+ + NADH + Propanoyl-CoA in the cytosol. Methylmalonate-semialdehyde dehydrogenase (propanol) (EC 1.2.1.87), encoded by contig00021_4.
Subsystem: 1 2 Propanediol Catabolism

- Formaldehyde + H2O + NAD+ -> Formate + 2 H+ + NADH in the cytosol. Aldehyde dehydrogenase  formaldehyde  NAD (EC 1.2.1.46), encoded by contig00001_1441.
Subsystem: Redox Metabolism

- H2O + (S)-Methylmalonate semialdehyde + NAD+ <-> 2 H+ + Methylmalonate + NADH in the cytosol. ALDH_1, no gene assigned.
Subsystem: Lysine degradation

- Chorismate + Ammonium -> Anthranilate + H2O + H+ + Pyruvate in the cytosol. Anthranilate synthase 2 (EC 4.1.3.27), encoded by contig00004_39.
Subsystem: Phenylalanine, tyrosine and tryptophan biosynthesis

- Adenosine 5'-phosphosulfate + Reduced thioredoxin -> AMP + 2 H+ + Sulfite + Oxidized thioredoxin in the cytosol. Adenosine 5'-phosphosulfate reductase; (EC 1.8.4.10), encoded by contig00018_68.
- 2 H+ + Adenosine 3',5'-bisphosphate + Sulfate <-> H2O + 3'-Phosphoadenylyl sulfate in the cytosol. PAPSSH (EC 3.6.2.2), no gene assigned.
Subsystem: Sulfur metabolism

- L-Arabinose + H+ + NADPH -> L Arabinitol + NADP+ in the cytosol. Arabinose reductase (EC 1.1.1.2, 1.1.1.21), encoded by contig00001_1106.
Subsystem: Pentose and glucuronate interconversions

- L-Arginine + H2O -> Ornithine + Urea in the cytosol. Arginase (EC 3.5.3.1), encoded by contig00002_479.
Subsystem: Urea cycle/amino group metabolism

- L-Aspartate + NAD+ -> 2 H+ + Iminoaspartate + NADH in the cytosol. L-aspartate oxidase (EC 1.4.1.21), encoded by contig00017_51.
- H+ + Nicotinate + 5-Phospho-alpha-D-ribose 1-diphosphate <-> Nicotinate D-ribonucleotide + Diphosphate in the cytosol. NAPRTase (rev) (EC 2.4.2.11), encoded by contig00001_1417.
Subsystem: Nicotinate and nicotinamide metabolism

- 2 Hydrogen peroxide -> 2 H2O + O2 in the cytosol. Catalase (EC 1.11.1.21, 1.11.1.6), encoded by contig00003_39.
- 2 H+ + 2 Superoxide anion -> Hydrogen peroxide + O2 in the cytosol. Superoxide dismutase (EC 1.15.1.1), encoded by contig00013_55 or contig00013_64.
Subsystem: ROS Detoxification

- Cellobiose + Phosphate <-> D-Glucose 1-phosphate + D-Glucose in the cytosol. Cellobiose phosphorylase (EC 2.4.1.20), encoded by contig00009_108.
Subsystem: Cellulose Metabolism

- Choline + NAD+ -> Betaine aldehyde + H+ + NADH in the cytosol. Choline dehydrogenase (EC 1.1.1.1), encoded by contig00001_1596.
- D-Alanine + H2O + O2 -> Hydrogen peroxide + Ammonium + Pyruvate in the cytosol. D amino acid oxidase (EC 1.4.3.19, 1.4.3.3), encoded by contig00002_833.
Subsystem: Other Amino Acid Metabolism

- 2 Ferrocytochrome C [cytosol] + 4 H+ [cytosol] + 0.5 O2 [cytosol] -> 2 Ferricytochrome c [cytosol] + H2O [cytosol] + 2 H+ [periplasm]. Cytochrome-c oxidase (2 protons translocated) periplasm (EC 1.9.3.1), encoded by contig00001_891.
- 2 Ferricytochrome c [cytosol] + H+ [cytosol] + Menaquinol 8 [cytosol] -> 2 Ferrocytochrome C [cytosol] + 3 H+ [periplasm] + Menaquinone 8 [cytosol]. Menaquinone cytochrome oxidoreductase (periplasmic) 3 proton translocated / 2e-, no gene assigned.
Subsystem: Energy Metabolism

- Hydrogen sulfide + L-Serine <-> L-Cysteine + H2O in the cytosol. L-cysteine (EC 4.2.1.22, 4.4.1.1), encoded by contig00003_465.
- Glycine + H+ + Lipoylprotein S2X -> S Aminomethyldihydrolipoylprotein CH6NS2X + CO2 in the cytosol. Glycine-cleavage complex (EC 1.4.4.2), encoded by contig00005_302 or (contig00005_302 and contig00005_303).
Subsystem: Glycine, serine and threonine metabolism

- FAD + H2O + D-Methionine -> 2-keto-4-methylthiobutyrate + FADH2 + Ammonium in the cytosol. D Amino acid dehydrogenase  D met, no gene assigned.
Subsystem: Alternate Carbon and Nitrogen source, D Amino acids Metabolism

- 2-Dehydro-3-deoxy-D-gluconate [extracellular space] + H+ [extracellular space] -> 2-Dehydro-3-deoxy-D-gluconate [cytosol] + H+ [cytosol]. 2-dehydro-3-deoxy-D-gluconate transport via proton symport, reversible, encoded by contig00011_62.
- H+ [extracellular space] + D-Sorbitol [extracellular space] -> H+ [cytosol] + D-Sorbitol [cytosol]. D sorbitol transport in via proton symport, no gene assigned.
Subsystem: Secondary transporters

- Dehydroglycine + H2O + H+ -> Glyoxylate + Ammonium in the cytosol. Dehydroglycine Hydratase, spontaneous (no gene).
- ATP + (R)-Glycerate -> 3-Phospho-D-glycerate + ADP + H+ in the cytosol. Glycerate kinase (EC 2.7.1.31), encoded by contig00003_322.
Subsystem: Glyoxylate Metabolism

- Dihydroneopterin -> 2 Amino 4 hydroxy 6 hydroxymethyl 7 8 dihydropteridine + Glycolaldehyde in the cytosol. Dihydroneopterin aldolase, encoded by contig00017_61.
- 2 Amino 4 hydroxy 6 hydroxymethyl 7 8 dihydropteridine + 4-Aminobenzoate -> Dihydropteroate + H2O in the cytosol. Dihydropteroate synthase, encoded by contig00017_60.
Subsystem: Folate biosynthesis

- GTP + 3 H2O -> 2 5 Diamino 6 hydroxy 4 5 phosphoribosylamino pyrimidine + Formate + 2 H+ + Diphosphate in the cytosol. GTP cyclohydrolase II, encoded by contig00003_113 or contig00004_96.
- 2 5 Diamino 6 hydroxy 4 5 phosphoribosylamino pyrimidine + H2O + H+ -> 5-Amino-6-(5'-phosphoribosylamino)uracil + Ammonium in the cytosol. Diaminohydroxyphosphoribosylaminopyrimidine deaminase, encoded by contig00004_98.
Subsystem: Riboflavin metabolism

- D-2,3-Diketo 4-deoxy-epi-inositol + H2O -> 2-Deoxy-5-keto-D-gluconic acid + H+ in the cytosol. D-2,3-Diketo 4-deoxy-epi-inositol dehydratase (EC 3.7.1), encoded by contig00021_1 and contig00021_6.
- CoA + Malonate semialdehyde + NAD+ -> Acetyl-CoA + CO2 + NADH in the cytosol. Methylmalonate-semialdehyde dehydrogenase (malonic semialdehyde) (EC 1.2.1.18, 1.2.1.27), encoded by contig00021_4.
Subsystem: Inositol Metabolism

- D-Fructose 1-phosphate <-> Dihydroxyacetone phosphate + D-Glyceraldehyde in the cytosol. D Fructose 1 phosphate D glyceraldehyde 3 phosphate lyase (EC 4.1.2.13), encoded by contig00019_42.
- NAD+ + D-Sorbitol -> D-Fructose + H+ + NADH in the cytosol. D sorbitol dehydrogenase  D fructose producing (EC 1.1.1.14, 1.1.1.15), encoded by contig00002_675.
Subsystem: Fructose and mannose metabolism

- Formate + NAD+ -> CO2 + NADH in the cytosol. Formate dehydrogenase (EC 1.2.1.2), encoded by contig00010_116.
Subsystem: Methane metabolism

- Iron (Fe3+) + Pyoverdine P putida specific <-> Ferrypyoverdine P putida KT2440 specific in the extracellular space. Ferripyoverdine complex formation  P putida KT2440 specific, spontaneous (no gene).
Subsystem: Iron uptake and metabolism

- Farnesyl diphosphate + Isopentenyl diphosphate -> Geranylgeranyl diphosphate + Diphosphate in the cytosol. Farnesyltranstransferase (EC 2.5.1.29), encoded by contig00002_6.
Subsystem: Cholesterol metabolism

- Alpha-D-Galactose 1-phosphate + H+ + UTP <-> Diphosphate + UDPgalactose in the cytosol. Galactose 1 phosphate uridylyltransferase (EC 2.7.7.10, 2.7.7.64), encoded by contig00005_313.
- H2O + Raffinose -> D-Galactose + Sucrose in the cytosol. Raffinose galactohydrolase (EC 3.2.1.22), encoded by contig00002_613.
Subsystem: Galactose metabolism

- S Aminomethyldihydrolipoylprotein CH6NS2X + 5,6,7,8-Tetrahydrofolate -> Dihydrolipolprotein H2S2X + 5,10-Methylenetetrahydrofolate + Ammonium in the cytosol. Glycine cleavage complex (EC 2.1.2.10), encoded by contig00005_301.
Subsystem: One carbon pool by folate

- Adenosyl cobinamide + GTP <-> Adenosyl cobinamide phosphate + GDP + H+ in the cytosol. GDOCBIK, no gene assigned.
Subsystem: Vitamin B12 and protoheme metabolism

- Beta-1,3/1,4-glucan (Barley, n=4, Glc beta1->3,4 Glc) + 3 H2O -> 4 D-Glucose in the cytosol. Glucan hydrolysis by beta-1,4- and beta-1,3 glucosidase, encoded by contig00009_24 or contig00012_15.
- Beta-1,3/1,4-glucan (Barley, n=6, Glc beta1->3,4 Glc) + 5 H2O -> 6 D-Glucose in the cytosol. Glucan hydrolysis by beta-1,4- and beta-1,3 glucosidase, encoded by contig00009_24 or contig00012_15.
Subsystem: Glucan Metabolism

- 4-Aminobutanoate [cytosol] + L-Glutamate [extracellular space] <-> 4-Aminobutanoate [extracellular space] + L-Glutamate [cytosol]. 4-aminobutyrate/glutamate antiport, no gene assigned.
Subsystem: Putative Transporters

- 2 H+ + Hydroxylamine + NADH <-> H2O + NAD+ + Ammonium in the cytosol. Hydroxylamine reductase (EC 1.7.1.10, 1.7.99.1), encoded by contig00005_79.
- Nitrate + Reduced thioredoxin -> H2O + Nitrite + Oxidized thioredoxin in the cytosol. NTRARz, encoded by contig00001_879.
Subsystem: Nitrite metabolism

- Mercaptopyruvate + Sulfite -> Pyruvate + Thiosulfate in the cytosol. 3-Mercaptopyruvate:Cyanide Sulfurtransferase, no gene assigned.
Subsystem: Sulfite metabolism

- Isocitrate + NAD+ <-> 2-Oxoglutarate + CO2 + NADH in the cytosol. Isocitrate dehydrogenase (NAD) (EC 1.1.1.286, 1.1.1.41), no gene assigned.
Subsystem: Citrate cycle (TCA cycle)

- Geranylgeranyl diphosphate + 7 Isopentenyl diphosphate + H+ -> 7 Diphosphate + Undecaprenyl diphosphate in the cytosol. IPDPUDCT, no gene assigned.
Subsystem: Polyprenyl Metabolism

- Acetyl-CoA + 20 H+ + 7 Malonyl CoA + 14 NADPH -> 7 CO2 + 8 CoA + 6 H2O + Hexadecanoate (n-C16:0) + 14 NADP+ in the cytosol. B-ketoacyl synthetase (palmitate, n-C16:0) (EC 2.3.1.41, 2.3.1.85), encoded by (contig00001_1289 and contig00001_1290 and contig00001_1292) or (contig00001_1289 and contig00001_1290 and contig00001_1292 and contig00009_2 and contig00010_21 and contig00012_105).
Subsystem: Fatty acid elongation

- H+ [extracellular space] + Potassium [cytosol] -> H+ [cytosol] + Potassium [extracellular space]. Potassium transport out via proton antiport, encoded by contig00001_1623 or contig00001_1624 or contig00001_1626 or contig00001_1627 or contig00001_1628.
Subsystem: Channel-type facilitator

- H2O + Laminaribiose -> 2 D-Glucose in the cytosol. Laminaribiase, encoded by contig00009_24 or contig00012_15.
Subsystem: Laminarine Metabolism

- D-Mannose <-> D-Glucose in the cytosol. Manose epimerase, no gene assigned.
Subsystem: Alternate Carbon

- ATP + H2O -> ADP + H+ + Phosphate in the cytosol. Nucleoside-triphosphatase (ATP) (EC 3.6.1.15, 3.6.1.3, 3.6.1.5, 3.6.1.8, 3.6.3.1, 3.6.3.10, 3.6.3.11, 3.6.3.12, 3.6.3.14, 3.6.3.15, 3.6.3.16, 3.6.3.17, 3.6.3.18, 3.6.3.19, 3.6.3.2, 3.6.3.20, 3.6.3.21, 3.6.3.22, 3.6.3.23, 3.6.3.24, 3.6.3.25, 3.6.3.26, 3.6.3.27, 3.6.3.28, 3.6.3.29, 3.6.3.3, 3.6.3.30, 3.6.3.31, 3.6.3.32, 3.6.3.33, 3.6.3.34, 3.6.3.35, 3.6.3.36, 3.6.3.37, 3.6.3.38, 3.6.3.39, 3.6.3.4, 3.6.3.40, 3.6.3.41, 3.6.3.42, 3.6.3.43, 3.6.3.44, 3.6.3.46, 3.6.3.47, 3.6.3.48, 3.6.3.49, 3.6.3.5, 3.6.3.50, 3.6.3.51, 3.6.3.52, 3.6.3.53, 3.6.3.54, 3.6.3.6, 3.6.3.7, 3.6.3.8, 3.6.3.9, 3.6.4.1, 3.6.4.10, 3.6.4.11, 3.6.4.12, 3.6.4.13, 3.6.4.2, 3.6.4.3, 3.6.4.4, 3.6.4.5, 3.6.4.6, 3.6.4.7, 3.6.4.8, 3.6.4.9), encoded by contig00004_254 or contig00015_16.
- ATP + H2O -> ADP + H+ + Phosphate in the cytosol. ATP maintenance requirement (EC 3.6.1.15, 3.6.1.3, 3.6.1.5), no gene assigned.
Subsystem: Biomass and maintenance functions

- H+ + Oxalate -> CO2 + Formate in the cytosol. Oxalate decarboxylase (EC 4.1.1.2), encoded by contig00001_1082.
Subsystem: Photorespiration/Glyoxylate Degredation

- H2O + Sucrose 6-phosphate -> Phosphate + Sucrose in the cytosol. Sucrose-phosphate phosphatase (EC 3.1.3.24), no gene assigned.
Subsystem: Glycogen and sucrose metabolism

- H+ + NADPH + Succinyl-CoA <-> CoA + NADP+ + Succinic semialdehyde in the cytosol. Succinyl-coA reductase (NADPH) (EC 1.2.1.76), no gene assigned.
Subsystem: Oxidoreduction of electron transfer metabolites

- H+ [periplasm] + Toluene [cytosol] -> H+ [cytosol] + Toluene [periplasm]. Toluene  transport out via proton antiport  cytosolperiplasm, no gene assigned.
Subsystem: Transport, solvent extrusion

- 2-Oxoglutarate + L-Tryptophan <-> L-Glutamate + Indolepyruvate in the cytosol. Tryptophan transaminase (EC 2.6.1.27), encoded by contig00001_901 or contig00002_126 or contig00008_156 or contig00016_62.
Subsystem: Tryptophan metabolism

- H2O + UDP-N-acetyl-D-glucosamine <-> N-Acetyl-D-mannosamine + H+ + UDP in the cytosol. UDP-N-acetyl-D-glucosamine 2-epimerase (Hydrolysis) (EC 3.2.1.183, 5.1.3.14, 5.1.3.7), encoded by contig00010_41.
Subsystem: Aminosugar metabolism

- H2O + 2 H+ + Urea -> CO2 + 2 Ammonium in the cytosol. Urease (EC 3.5.1.5), encoded by contig00001_501 or (contig00001_501 and contig00001_502 and contig00001_503) or (contig00001_498 and contig00001_499 and contig00001_501 and contig00001_502).
Subsystem: UREA CYCLE